SRR9206346.asm1 (Gibbons-Lab/2021_microbiome_course_data): Methylglyoxal Metabolism
Organism: an organism or community that the file does not name
5 reactions and 7 genes.
The model file names no subsystems; reactions are grouped by the subsystem or pathway that their identifiers have in BiGG, VMH, KEGG or MetaCyc, so a group may be only a fragment of its pathway.

- H2O + (R)-S-Lactoylglutathione → Reduced glutathione + H+ + D-Lactate in the cytosol. Hydroxyacylglutathione hydrolase (EC 3.1.2.6), encoded by k141_7_26. Rhea 25245, 25246; KEGG R01736; MetaNetX MNXR100353.
- Dihydroxyacetone phosphate → Methylglyoxal + Phosphate in the cytosol. Methylglyoxal synthase (EC 4.2.3.3), encoded by k141_49_214 (can also be spontaneous). Rhea 17937, 17938; KEGG R01016; MetaNetX MNXR101551.
- H+ + Methylglyoxal + Nicotinamide adenine dinucleotide phosphate - reduced → Acetol cytosol + Nicotinamide adenine dinucleotide phosphate in the cytosol. Aldose reductase (methylglyoxal) (EC 1.1.1.-), encoded by k141_14_95 or k141_49_114 or k141_72_117 or k141_7_25. Rhea 27986, 27987; KEGG R02528; MetaNetX MNXR95788.
- H+ + Methylglyoxal + Nicotinamide adenine dinucleotide - reduced → D-Lactaldehyde + Nicotinamide adenine dinucleotide in the cytosol. D-Lactaldehyde:NAD+ 1-oxidoreductase (EC 1.1.1.78, 1.1.1.79), encoded by k141_14_95 or k141_49_114. Rhea 24528, 24529; KEGG R02527; MetaNetX MNXR101008.
- H+ + D-Lactaldehyde + Nicotinamide adenine dinucleotide - reduced ⇌ (R)-Propane-1,2-diol + Nicotinamide adenine dinucleotide in the cytosol. Lacaldehyde reductase (R-propane-1,2-diol forming) (EC 1.1.1.77), encoded by k141_14_95 or k141_49_114 or k141_59_280. Rhea 23872, 23873; KEGG R03080; MetaNetX MNXR95713.

Genes: k141_14_95, k141_49_114, k141_72_117, k141_7_25, k141_7_26, k141_59_280, k141_49_214